One subsystem of Lactobacillus rhamnosus strain Lrh13 (Tjmoutinho/Lactobacillus), a genome-scale metabolic model of Lacticaseibacillus rhamnosus: 3 reactions and 4 genes.
The model file names no subsystems; reactions are grouped by the subsystem or pathway that their identifiers have in BiGG, VMH, KEGG or MetaCyc, so a group may be only a fragment of its pathway.

- ATP + Acetate <-> ADP + Acetylphosphate in the cytosol. ATP:acetate phosphotransferase (EC 2.7.2.1, 2.7.2.15), encoded by 47715_._168_._peg_._2110 or 47715_._168_._peg_._317.
- Phosphate + Acetyl-CoA <-> CoA + Acetylphosphate in the cytosol. acetyl-CoA:phosphate acetyltransferase (EC 2.3.1.8), encoded by 47715_._168_._peg_._124.
- L-Arginine + Taurine <-> Ornithine + Taurocyamine in the cytosol. L-arginine:taurine amidinotransferase (EC 2.1.4.1), encoded by 47715_._168_._peg_._1180.

Subsystem: Taurine and hypotaurine metabolism